Pathway: Biosynthesis of cofactors - Candidatus Legionella polyplacis
KEGG pathway les01240
Organism: Candidatus Legionella polyplacis (Prokaryotes > Bacteria > other Gammaproteobacteria > Legionella)
Projected from a reference pathway through KEGG orthologs, so not all of it need apply to this organism.
Class: Pathway map

## Pyrimidine ribonucleotide biosynthesis, UMP => UDP/UTP,CDP/CTP (module M00052, complete in this genome)
Step 1: UMP <=> UDP. ATP + UMP <=> ADP + UDP (R00158, EC 2.7.4.22). Catalysed by uridylate kinase: CCU22_02220.
Step 2: UDP <=> UTP. ATP + UDP <=> ADP + UTP (R00156, EC 2.7.4.6). Catalysed by nucleoside-diphosphate kinase: CCU22_00355.
Step 3: UTP => CTP. ATP + UTP + Ammonia <=> ADP + Orthophosphate + CTP (R00571, EC 6.3.4.2). Catalysed by CTP synthase: pyrG (CCU22_00040). Alternatively: ATP + UTP + L-Glutamine + H2O <=> ADP + Orthophosphate + CTP + L-Glutamate (R00573, EC 6.3.4.2). Catalysed by CTP synthase: pyrG.
Step 4: CTP <=> CDP. ATP + CDP <=> ADP + CTP (R00570, EC 2.7.4.6). Catalysed by nucleoside-diphosphate kinase: CCU22_00355.

## Biotin biosynthesis, pimeloyl-ACP/CoA => biotin (module M00123, complete in this genome)
Step 1: Pimeloyl-[acyl-carrier protein] => 8-Amino-7-oxononanoate. Pimeloyl-[acyl-carrier protein] + L-Alanine <=> 8-Amino-7-oxononanoate + Acyl-carrier protein + CO2 (R10124, EC 2.3.1.47). Catalysed by 8-amino-7-oxononanoate synthase: CCU22_01180.
Step 2: New starting compound: Pimeloyl-CoA => 8-Amino-7-oxononanoate. Pimeloyl-CoA + L-Alanine <=> 8-Amino-7-oxononanoate + CoA + CO2 (R03210, EC 2.3.1.47). Catalysed by 8-amino-7-oxononanoate synthase: CCU22_01180.
Step 3: 8-Amino-7-oxononanoate => 7,8-Diaminononanoate. S-Adenosyl-L-methionine + 8-Amino-7-oxononanoate <=> S-Adenosyl-4-methylthio-2-oxobutanoate + 7,8-Diaminononanoate (R03231, EC 2.6.1.62). Catalysed by adenosylmethionine---8-amino-7-oxononanoate aminotransferase: bioA (CCU22_01160).
Step 4: 7,8-Diaminononanoate => Dethiobiotin. ATP + 7,8-Diaminononanoate + CO2 <=> ADP + Orthophosphate + Dethiobiotin (R03182, EC 6.3.3.3). Catalysed by dethiobiotin synthetase: bioD (CCU22_01165).
Step 5: Dethiobiotin => Biotin. Dethiobiotin + Sulfur donor + 2 S-Adenosyl-L-methionine + 2 e- + 2 H+ <=> Biotin + 2 L-Methionine + 2 5'-Deoxyadenosine (R01078, EC 2.8.1.6). Catalysed by biotin synthase: bioB (CCU22_01185).

## Adenine ribonucleotide biosynthesis, IMP => ADP,ATP (module M00049, complete in this genome)
Step 1: IMP => N6-(1,2-Dicarboxyethyl)-AMP. GTP + IMP + L-Aspartate <=> GDP + Orthophosphate + N6-(1,2-Dicarboxyethyl)-AMP (R01135, EC 6.3.4.4). Catalysed by adenylosuccinate synthase: CCU22_00630.
Step 2: N6-(1,2-Dicarboxyethyl)-AMP => AMP. N6-(1,2-Dicarboxyethyl)-AMP <=> Fumarate + AMP (R01083, EC 4.3.2.2). Catalysed by adenylosuccinate lyase: CCU22_02260.
Step 3: AMP => ADP. ATP + AMP <=> 2 ADP (R00127, EC 2.7.4.3). Catalysed by adenylate kinase: CCU22_01785.
Step 4: ADP => ATP. ATP + NDP <=> ADP + Nucleoside triphosphate (R00331, EC 2.7.4.6). Catalysed by nucleoside-diphosphate kinase: CCU22_00355.

## Lipoic acid biosynthesis, plants and bacteria, octanoyl-ACP => dihydrolipoyl-E2/H (module M00881, complete in this genome)
Step 1: Octanoyl-[acp] => [Lipoyl-carrier protein E2]-N6-octanoyl-L-lysine. Octanoyl-[acp] + Lipoyl-carrier protein E2 <=> [Lipoyl-carrier protein E2]-N6-octanoyl-L-lysine + Acyl-carrier protein (R12427, EC 2.3.1.181). Catalysed by lipoyl(octanoyl) transferase: CCU22_02525.
Step 2: [Lipoyl-carrier protein E2]-N6-octanoyl-L-lysine => Enzyme N6-(dihydrolipoyl)lysine. [Lipoyl-carrier protein E2]-N6-octanoyl-L-lysine + [Fe-S] cluster scaffold protein carrying a [4Fe-4S]2+ cluster + 2 S-Adenosyl-L-methionine + 2 Reduced [2Fe-2S] ferredoxin + 8 H+ <=> Enzyme N6-(dihydrolipoyl)lysine + [Fe-S] cluster scaffold protein + 2 Hydrogen sulfide + 4 Fe2+ + 2 L-Methionine + 2 5'-Deoxyadenosine + 2 Oxidized [2Fe-2S] ferredoxin (R12423, EC 2.8.1.8). Catalysed by lipoyl synthase: lipA (CCU22_00180).
Step 3: From the substrate of step 1: Octanoyl-[acp] => [Glycine cleavage system H]-N6-octanoyl-L-lysine. Octanoyl-[acp] + Glycine cleavage system H <=> [Glycine cleavage system H]-N6-octanoyl-L-lysine + Acyl-carrier protein (R12428, EC 2.3.1.181). Catalysed by lipoyl(octanoyl) transferase: CCU22_02525.
Step 4: [Glycine cleavage system H]-N6-octanoyl-L-lysine => Dihydrolipoylprotein. [Glycine cleavage system H]-N6-octanoyl-L-lysine + [Fe-S] cluster scaffold protein carrying a [4Fe-4S]2+ cluster + 2 S-Adenosyl-L-methionine + 2 Reduced [2Fe-2S] ferredoxin + 8 H+ <=> Dihydrolipoylprotein + [Fe-S] cluster scaffold protein + 2 Hydrogen sulfide + 4 Fe2+ + 2 L-Methionine + 2 5'-Deoxyadenosine + 2 Oxidized [2Fe-2S] ferredoxin (R12424, EC 2.8.1.8). Catalysed by lipoyl synthase: lipA.

## Pimeloyl-ACP biosynthesis, BioC-BioH pathway, malonyl-ACP => pimeloyl-ACP (module M00572, partly present)
Step 1: Malonyl-[acyl-carrier protein] => Malonyl-[acp] methyl ester. S-Adenosyl-L-methionine + Malonyl-[acyl-carrier protein] <=> S-Adenosyl-L-homocysteine + Malonyl-[acp] methyl ester (R09543, EC 2.1.1.197). Catalysed by malonyl-CoA O-methyltransferase: CCU22_01170, CCU22_01385.
Step 2: Malonyl-[acp] methyl ester => 3-Ketoglutaryl-[acp] methyl ester. Malonyl-[acp] methyl ester + Malonyl-[acyl-carrier protein] <=> 3-Ketoglutaryl-[acp] methyl ester + CO2 + Acyl-carrier protein (R10115, EC 2.3.1.179). Catalysed by 3-oxoacyl-[acyl-carrier-protein] synthase II: fabF (CCU22_00280), CCU22_01555.
Step 3: 3-Ketoglutaryl-[acp] methyl ester => 3-Hydroxyglutaryl-[acp] methyl ester. 3-Ketoglutaryl-[acp] methyl ester + NADPH + H+ <=> 3-Hydroxyglutaryl-[acp] methyl ester + NADP+ (R10116, EC 1.1.1.100). Catalysed by 3-oxoacyl-[acyl-carrier protein] reductase: fabG (CCU22_00290).
Step 4: 3-Hydroxyglutaryl-[acp] methyl ester => Enoylglutaryl-[acp] methyl ester. 3-Hydroxyglutaryl-[acp] methyl ester <=> Enoylglutaryl-[acp] methyl ester + H2O (R10117, EC 4.2.1.59). Catalysed by 3-hydroxyacyl-[acyl-carrier-protein] dehydratase: fabZ (CCU22_01960).
Step 5: Enoylglutaryl-[acp] methyl ester => Glutaryl-[acp] methyl ester. Enoylglutaryl-[acp] methyl ester + NADPH + H+ <=> Glutaryl-[acp] methyl ester + NADP+ (R10118, EC 1.3.1.10). Catalysed by enoyl-[acyl-carrier protein] reductase I: CCU22_01255.
Step 6: Glutaryl-[acp] methyl ester => 3-Ketopimeloyl-[acp] methyl ester. Glutaryl-[acp] methyl ester + Malonyl-[acyl-carrier protein] <=> 3-Ketopimeloyl-[acp] methyl ester + CO2 + Acyl-carrier protein (R10119, EC 2.3.1.179). Catalysed by 3-oxoacyl-[acyl-carrier-protein] synthase II: fabF, CCU22_01555.
Step 7: 3-Ketopimeloyl-[acp] methyl ester => 3-Hydroxypimeloyl-[acp] methyl ester. 3-Ketopimeloyl-[acp] methyl ester + NADPH + H+ <=> 3-Hydroxypimeloyl-[acp] methyl ester + NADP+ (R10120, EC 1.1.1.100). Catalysed by 3-oxoacyl-[acyl-carrier protein] reductase: fabG.
Step 8: 3-Hydroxypimeloyl-[acp] methyl ester => Enoylpimeloyl-[acp] methyl ester. 3-Hydroxypimeloyl-[acp] methyl ester <=> Enoylpimeloyl-[acp] methyl ester + H2O (R10121, EC 4.2.1.59). Catalysed by 3-hydroxyacyl-[acyl-carrier-protein] dehydratase: fabZ.
Step 9: Enoylpimeloyl-[acp] methyl ester => Pimeloyl-[acyl-carrier protein] methyl ester. Enoylpimeloyl-[acp] methyl ester + NADPH + H+ <=> Pimeloyl-[acyl-carrier protein] methyl ester + NADP+ (R10122, EC 1.3.1.10). Catalysed by enoyl-[acyl-carrier protein] reductase I: CCU22_01255.
Step 10: Pimeloyl-[acyl-carrier protein] methyl ester => Pimeloyl-[acyl-carrier protein]. Reaction R09725. No gene is listed for this step.

## Riboflavin biosynthesis, plants and bacteria, GTP => riboflavin/FMN/FAD (module M00125, partly present)
Step 1: GTP => 2,5-Diamino-6-(5-phospho-D-ribosylamino)pyrimidin-4(3H)-one. GTP + 4 H2O <=> Formate + 2,5-Diamino-6-(5-phospho-D-ribosylamino)pyrimidin-4(3H)-one + 2 Orthophosphate (R00425, EC 3.5.4.25). Catalysed by 3,4-dihydroxy 2-butanone 4-phosphate synthase / GTP cyclohydrolase II: CCU22_00035.
Step 2: 2,5-Diamino-6-(5-phospho-D-ribosylamino)pyrimidin-4(3H)-one => 5-Amino-6-(5'-phosphoribosylamino)uracil. 2,5-Diamino-6-(5-phospho-D-ribosylamino)pyrimidin-4(3H)-one + H2O <=> 5-Amino-6-(5'-phosphoribosylamino)uracil + Ammonia (R03459, EC 3.5.4.26). Catalysed by diaminohydroxyphosphoribosylaminopyrimidine deaminase / 5-amino-6-(5-phosphoribosylamino)uracil reductase: ribD (CCU22_00005).
Step 3: 5-Amino-6-(5'-phosphoribosylamino)uracil => 5-Amino-6-(5'-phospho-D-ribitylamino)uracil. 5-Amino-6-(5'-phospho-D-ribitylamino)uracil + NADP+ <=> 5-Amino-6-(5'-phosphoribosylamino)uracil + NADPH + H+ (R03458, EC 1.1.1.193). Catalysed by diaminohydroxyphosphoribosylaminopyrimidine deaminase / 5-amino-6-(5-phosphoribosylamino)uracil reductase: ribD.
Step 4: 5-Amino-6-(5'-phospho-D-ribitylamino)uracil => 5-Amino-6-(1-D-ribitylamino)uracil. Reaction R07280. No gene is listed for this step.
Step 5: New starting compound: D-Ribulose 5-phosphate => L-3,4-Dihydroxybutan-2-one 4-phosphate. D-Ribulose 5-phosphate <=> L-3,4-Dihydroxybutan-2-one 4-phosphate + Formate (R07281, EC 4.1.99.12). Catalysed by 3,4-dihydroxy 2-butanone 4-phosphate synthase / GTP cyclohydrolase II: CCU22_00035.
Step 6: 5-Amino-6-(1-D-ribitylamino)uracil + L-3,4-Dihydroxybutan-2-one 4-phosphate => 6,7-Dimethyl-8-(D-ribityl)lumazine. 5-Amino-6-(1-D-ribitylamino)uracil + L-3,4-Dihydroxybutan-2-one 4-phosphate <=> 6,7-Dimethyl-8-(D-ribityl)lumazine + 2 H2O + Orthophosphate (R04457, EC 2.5.1.78). Catalysed by 6,7-dimethyl-8-ribityllumazine synthase: CCU22_00025.
Step 7: 6,7-Dimethyl-8-(D-ribityl)lumazine => Riboflavin. 2 6,7-Dimethyl-8-(D-ribityl)lumazine <=> Riboflavin + 5-Amino-6-(1-D-ribitylamino)uracil (R00066, EC 2.5.1.9). Catalysed by riboflavin synthase: CCU22_00020.
Step 8: Riboflavin => FMN. ATP + Riboflavin <=> ADP + FMN (R00549, EC 2.7.1.26). Catalysed by riboflavin kinase / FMN adenylyltransferase: ribF (CCU22_00470).
Step 9: FMN => FAD. ATP + FMN <=> Diphosphate + FAD (R00161, EC 2.7.7.2). Catalysed by riboflavin kinase / FMN adenylyltransferase: ribF.

## Ubiquinone biosynthesis, prokaryotes, chorismate (+ polyprenyl-PP) => ubiquinol (module M00117, partly present)
Step 1: Chorismate <=> 4-Hydroxybenzoate. Reaction R01302. No gene is listed for this step.
Step 2: 4-Hydroxybenzoate + all-trans-Polyprenyl diphosphate => 4-Hydroxy-3-polyprenylbenzoate. all-trans-Polyprenyl diphosphate + 4-Hydroxybenzoate <=> 4-Hydroxy-3-polyprenylbenzoate + Diphosphate (R05000, EC 2.5.1.39). Catalysed by 4-hydroxybenzoate polyprenyltransferase: CCU22_00225.
Step 3: 4-Hydroxy-3-polyprenylbenzoate => 2-Polyprenylphenol. Reaction R04985. No gene is listed for this step.
Step 4: 2-Polyprenylphenol => 2-Polyprenyl-6-hydroxyphenol. 2-Polyprenylphenol + NADPH + H+ + Oxygen <=> 2-Polyprenyl-6-hydroxyphenol + NADP+ + H2O (R08768, EC 1.14.13.240). Catalysed by 2-polyprenylphenol 6-hydroxylase: CCU22_01510.
Step 5: 2-Polyprenyl-6-hydroxyphenol => 2-Polyprenyl-6-methoxyphenol. 2-Polyprenyl-6-hydroxyphenol + S-Adenosyl-L-methionine <=> 2-Polyprenyl-6-methoxyphenol + S-Adenosyl-L-homocysteine (R08769, EC 2.1.1.222). Catalysed by 2-polyprenyl-6-hydroxyphenyl methylase / 3-demethylubiquinone-9 3-methyltransferase: CCU22_00560.
Step 6: 2-Polyprenyl-6-methoxyphenol => 2-Methoxy-6-all-trans-polyprenyl-1,4-benzoquinol. 2-Polyprenyl-6-methoxyphenol + Oxygen <=> 2-Methoxy-6-all-trans-polyprenyl-1,4-benzoquinol + H2O (R12658, EC 1.14.13.-). Catalysed by 2-octaprenyl-6-methoxyphenol hydroxylase: CCU22_01505.
Step 7: 2-Methoxy-6-all-trans-polyprenyl-1,4-benzoquinol => 5-Methoxy-2-methyl-3-(all-trans-polyprenyl)benzene-1,4-diol. S-Adenosyl-L-methionine + 2-Methoxy-6-all-trans-polyprenyl-1,4-benzoquinol <=> S-Adenosyl-L-homocysteine + 5-Methoxy-2-methyl-3-(all-trans-polyprenyl)benzene-1,4-diol (R09737, EC 2.1.1.201). Catalysed by demethylmenaquinone methyltransferase / 2-methoxy-6-polyprenyl-1,4-benzoquinol methylase: CCU22_01515.
Step 8: 5-Methoxy-2-methyl-3-(all-trans-polyprenyl)benzene-1,4-diol => 3-Demethylubiquinol. 5-Methoxy-2-methyl-3-(all-trans-polyprenyl)benzene-1,4-diol + Reduced acceptor + Oxygen <=> 3-Demethylubiquinol + Acceptor + H2O (R12067, EC 1.14.99.60). Catalysed by 3-demethoxyubiquinol 3-hydroxylase: CCU22_01485.
Step 9: 3-Demethylubiquinol => Ubiquinol. S-Adenosyl-L-methionine + 3-Demethylubiquinol <=> S-Adenosyl-L-homocysteine + Ubiquinol (R12657, EC 2.1.1.64). Catalysed by 2-polyprenyl-6-hydroxyphenyl methylase / 3-demethylubiquinone-9 3-methyltransferase: CCU22_00560.

## Tetrahydrofolate biosynthesis, mediated by ribA and trpF, GTP => THF (module M00840, partly present)
Step 1: GTP => 2,5-Diamino-6-(5-phospho-D-ribosylamino)pyrimidin-4(3H)-one. Reaction R00425 (CCU22_00035), as in step 1 of module M00125.
Step 2: 2,5-Diamino-6-(5-phospho-D-ribosylamino)pyrimidin-4(3H)-one => Dihydroneopterin phosphate. Reaction R11072. No gene is listed for this step.
Step 3: Dihydroneopterin phosphate => 7,8-Dihydroneopterin. Reaction R04621. No gene is listed for this step.
Step 4: 7,8-Dihydroneopterin => 6-(Hydroxymethyl)-7,8-dihydropterin. 7,8-Dihydroneopterin <=> Glycolaldehyde + 6-(Hydroxymethyl)-7,8-dihydropterin (R03504, EC 4.1.2.25). Catalysed by 7,8-dihydroneopterin aldolase/epimerase/oxygenase: CCU22_02450.
Step 5: 6-(Hydroxymethyl)-7,8-dihydropterin => 6-Hydroxymethyl-7,8-dihydropterin diphosphate. ATP + 6-(Hydroxymethyl)-7,8-dihydropterin <=> AMP + 6-Hydroxymethyl-7,8-dihydropterin diphosphate (R03503, EC 2.7.6.3). Catalysed by 2-amino-4-hydroxy-6-hydroxymethyldihydropteridine diphosphokinase: folK (CCU22_00450).
Step 6: From the product of step 4: 6-(Hydroxymethyl)-7,8-dihydropterin => Dihydropteroate. 6-(Hydroxymethyl)-7,8-dihydropterin + 4-Aminobenzoate <=> Dihydropteroate + H2O (R03066, EC 2.5.1.15). Catalysed by dihydropteroate synthase: folP (CCU22_01230).
Step 7: From the product of step 5: 6-Hydroxymethyl-7,8-dihydropterin diphosphate => Dihydropteroate. 6-Hydroxymethyl-7,8-dihydropterin diphosphate + 4-Aminobenzoate <=> Diphosphate + Dihydropteroate (R03067, EC 2.5.1.15). Catalysed by dihydropteroate synthase: folP.
Step 8: Dihydropteroate => Dihydrofolate. ATP + Dihydropteroate + L-Glutamate <=> ADP + Orthophosphate + Dihydrofolate (R02237, EC 6.3.2.12, 6.3.2.17). Catalysed by dihydrofolate synthase / folylpolyglutamate synthase: CCU22_02545.
Step 9: Dihydrofolate <=> Tetrahydrofolate. Tetrahydrofolate + NAD+ <=> Dihydrofolate + NADH + H+ (R00936, EC 1.5.1.3). Catalysed by dihydrofolate reductase: CCU22_00905. Alternatively: Tetrahydrofolate + NADP+ <=> Dihydrofolate + NADPH + H+ (R00939, EC 1.5.1.3). Catalysed by dihydrofolate reductase: CCU22_00905.

## Further reactions
L-Glutamate => L-Glutamyl-tRNA(Glu). tRNA(Glu) + L-Glutamate + ATP <=> L-Glutamyl-tRNA(Glu) + Diphosphate + AMP (R05578, EC 6.1.1.17). Catalysed by glutamyl-tRNA synthetase: CCU22_02495.
Thiamin monophosphate => Thiamin diphosphate. ATP + Thiamin monophosphate <=> ADP + Thiamin diphosphate (R00617, EC 2.7.4.16). Catalysed by thiamine-monophosphate kinase: thiL (CCU22_02580).
Demethylmenaquinol => Menaquinol. Demethylmenaquinol + S-Adenosyl-L-methionine <=> Menaquinol + S-Adenosyl-L-homocysteine (R09736, EC 2.1.1.163). Catalysed by demethylmenaquinone methyltransferase / 2-methoxy-6-polyprenyl-1,4-benzoquinol methylase: CCU22_01515.
Nicotinate D-ribonucleotide => Deamino-NAD+. ATP + Nicotinate D-ribonucleotide <=> Diphosphate + Deamino-NAD+ (R03005, EC 2.7.7.18). Catalysed by nicotinate-nucleotide adenylyltransferase: nadD (CCU22_00610).
Deamino-NAD+ => NAD+. ATP + Deamino-NAD+ + L-Glutamine + H2O <=> AMP + Diphosphate + NAD+ + L-Glutamate (R00257, EC 6.3.5.1). Catalysed by NAD+ synthase (glutamine-hydrolysing): CCU22_01210.
2-Oxo-3-hydroxy-4-phosphobutanoate <=> O-Phospho-4-hydroxy-L-threonine. O-Phospho-4-hydroxy-L-threonine + 2-Oxoglutarate <=> 2-Oxo-3-hydroxy-4-phosphobutanoate + L-Glutamate (R05085, EC 2.6.1.52). Catalysed by phosphoserine aminotransferase: CCU22_00245.
3-Methyl-2-oxobutanoic acid => 2-Dehydropantoate. 5,10-Methylenetetrahydrofolate + 3-Methyl-2-oxobutanoic acid + H2O <=> Tetrahydrofolate + 2-Dehydropantoate (R01226, EC 2.1.2.11). Catalysed by 3-methyl-2-oxobutanoate hydroxymethyltransferase: panB (CCU22_01850).
(R)-Pantoate + beta-Alanine => Pantothenate. ATP + (R)-Pantoate + beta-Alanine <=> AMP + Diphosphate + Pantothenate (R02473, EC 6.3.2.1). Catalysed by pantoate--beta-alanine ligase: CCU22_01820.
8-Amino-7-(carboxyamino)nonanoate => Dethiobiotin. 8-Amino-7-(carboxyamino)nonanoate + ATP <=> Dethiobiotin + ADP + Orthophosphate (R12934, EC 6.3.3.3). Catalysed by dethiobiotin synthetase: bioD.
5,10-Methylenetetrahydrofolate <=> 5,10-Methenyltetrahydrofolate. 5,10-Methylenetetrahydrofolate + NADP+ <=> 5,10-Methenyltetrahydrofolate + NADPH (R01220, EC 1.5.1.5). Catalysed by methylenetetrahydrofolate dehydrogenase (NADP+) / methenyltetrahydrofolate cyclohydrolase: CCU22_01750.
5,10-Methenyltetrahydrofolate <=> 10-Formyltetrahydrofolate. 5,10-Methenyltetrahydrofolate + H2O <=> 10-Formyltetrahydrofolate + H+ (R01655, EC 3.5.4.9). Catalysed by methylenetetrahydrofolate dehydrogenase (NADP+) / methenyltetrahydrofolate cyclohydrolase: CCU22_01750.
Heme O => Heme A. Heme O + H2O + 2 Acceptor <=> Heme A + 2 Reduced acceptor (R07412, EC 1.17.99.9). Catalysed by heme a synthase: CCU22_02155.
GTP => 7,8-Dihydroneopterin 3'-triphosphate. GTP + H2O <=> 7,8-Dihydroneopterin 3'-triphosphate + Formate (R00424, EC 3.5.4.16). Catalysed by GTP cyclohydrolase IA: folE (CCU22_01730).
NAD+ => NADP+. ATP + NAD+ <=> ADP + NADP+ (R00104, EC 2.7.1.23). Catalysed by NAD+ kinase: CCU22_02140.
Dihydrofolate <=> Folate. Dihydrofolate + NAD+ <=> Folate + NADH + H+ (R02235, EC 1.5.1.3). Catalysed by dihydrofolate reductase: CCU22_00905.
Folate => Tetrahydrofolate. Tetrahydrofolate + 2 NAD+ <=> Folate + 2 NADH + 2 H+ (R00937, EC 1.5.1.3). Catalysed by dihydrofolate reductase: CCU22_00905.
Tetrahydrofolate <=> THF-L-glutamate. ATP + Tetrahydrofolate + L-Glutamate <=> ADP + Orthophosphate + THF-L-glutamate (R00942, EC 6.3.2.17). Catalysed by dihydrofolate synthase / folylpolyglutamate synthase: CCU22_02545.
Folate => Tetrahydrofolate. Tetrahydrofolate + 2 NADP+ <=> Folate + 2 NADPH + 2 H+ (R00940, EC 1.5.1.3). Catalysed by dihydrofolate reductase: CCU22_00905.
Dihydrofolate <=> Folate. Dihydrofolate + NADP+ <=> Folate + NADPH + H+ (R02236, EC 1.5.1.3). Catalysed by dihydrofolate reductase: CCU22_00905.
Enzyme N6-(dihydrolipoyl)lysine <=> Enzyme N6-(lipoyl)lysine. Enzyme N6-(dihydrolipoyl)lysine + NAD+ <=> Enzyme N6-(lipoyl)lysine + NADH + H+ (R07618, EC 1.8.1.4). Catalysed by dihydrolipoyl dehydrogenase: lpdA (CCU22_00220).
Nicotinate => Nicotinate D-ribonucleotide. Nicotinate D-ribonucleotide + Diphosphate + ADP + Orthophosphate <=> Nicotinate + 5-Phospho-alpha-D-ribose 1-diphosphate + ATP + H2O + H+ (R01724, EC 6.3.4.21). Catalysed by nicotinate phosphoribosyltransferase: CCU22_00495.
L-Cysteine => [Enzyme]-S-sulfanylcysteine. [Enzyme]-cysteine + L-Cysteine <=> [Enzyme]-S-sulfanylcysteine + L-Alanine (R07460, EC 2.8.1.7). Catalysed by cysteine desulfurase: CCU22_00420.
7,8-Dihydrobiopterin => Tetrahydrobiopterin. Tetrahydrobiopterin + NADP+ <=> 7,8-Dihydrobiopterin + NADPH + H+ (R11765, EC 1.5.1.3). Catalysed by dihydrofolate reductase: CCU22_00905.
THF-polyglutamate <=> THF-polyglutamate. ATP + THF-polyglutamate(n) + L-Glutamate <=> ADP + Orthophosphate + THF-polyglutamate(n+1) (R04241, EC 6.3.2.17). Catalysed by dihydrofolate synthase / folylpolyglutamate synthase: CCU22_02545.

## Modules complete in this genome
Adenine ribonucleotide biosynthesis, IMP => ADP,ATP (M00049)
Pyrimidine ribonucleotide biosynthesis, UMP => UDP/UTP,CDP/CTP (M00052)
Biotin biosynthesis, pimeloyl-ACP/CoA => biotin (M00123)
Lipoic acid biosynthesis, plants and bacteria, octanoyl-ACP => dihydrolipoyl-E2/H (M00881)
